SRR9274702.asm1 (Gibbons-Lab/2021_microbiome_course_data): Methylglyoxal Metabolism
Organism: an organism or community that the file does not name
4 reactions and 8 genes.
The model file names no subsystems; reactions are grouped by the subsystem or pathway that their identifiers have in BiGG, VMH, KEGG or MetaCyc, so a group may be only a fragment of its pathway.

reaction | equation | compartment | EC | gene rule | PMID
MGSA: Methylglyoxal synthase | Dihydroxyacetone phosphate => Methylglyoxal + Phosphate | cytosol | 4.2.3.3 | k141_47_101 (can also be spontaneous) | -
ALR2: Aldose reductase (methylglyoxal) | H+ + Methylglyoxal + NADPH => Acetol cytosol + NADP+ | cytosol | 1.1.1.- | k141_21_45 or k141_53_43 or k141_63_5 or k141_69_55 or k141_69_57 or k141_70_4 | -
LALDO2x: D-Lactaldehyde:NAD+ 1-oxidoreductase | H+ + Methylglyoxal + NADH => D-Lactaldehyde + NAD+ | cytosol | 1.1.1.78, 1.1.1.79 | k141_21_45 or k141_53_43 | -
LCARR: Lacaldehyde reductase (R-propane-1,2-diol forming) | H+ + D-Lactaldehyde + NADH <=> (R)-Propane-1,2-diol + NAD+ | cytosol | 1.1.1.77 | k141_21_45 or k141_47_63 | -

Genes: k141_21_45, k141_53_43, k141_63_5, k141_69_55, k141_69_57, k141_70_4, k141_47_63, k141_47_101